One subsystem of GCA_006742065.1 (dienerlab/2026_strain_course), a genome-scale metabolic model of an organism or community that the file does not name: 7 reactions and 2 genes.

- H2O + Acetamide -> NH3 + Acetate in the cytosol. Acetamide amidohydrolase (EC 3.5.1.4), encoded by AP019716_1_1492 or AP019716_1_344. KEGG R00321; MetaNetX MNXR95815.
- H2O + H+ + 2-Phenylacetamide -> NH3 + PACT in the cytosol. 2-phenylacetamide amidohydrolase (EC 3.5.1.4), encoded by AP019716_1_1492 or AP019716_1_344. KEGG R02540; MetaNetX MNXR95813.
- H2O + Indole-3-acetamide -> NH3 + Indoleacetate in the cytosol. Indole-3-acetamide amidohydrolase (EC 3.5.1.4), encoded by AP019716_1_1492 or AP019716_1_344. KEGG R03096; MetaNetX MNXR95814.
- H2O + 4-Guanidinobutanamide -> NH3 + 4-Guanidinobutanoate in the cytosol. 4-Guanidinobutanamide amidohydrolase (EC 3.5.1.4), encoded by AP019716_1_1492 or AP019716_1_344. KEGG R03180; MetaNetX MNXR95812.
- H2O + Acrylamide -> NH3 + Acrylate in the cytosol. AMID5 (EC 3.5.1.4), encoded by AP019716_1_1492 or AP019716_1_344. KEGG R05551; MetaNetX MNXR95816.
- H2O + Benzamide -> NH3 + Benzoate in the cytosol. Acylamide aminohydrolase (EC 3.5.1.4), encoded by AP019716_1_1492 or AP019716_1_344. KEGG R05590; MetaNetX MNXR109702.
- H2O + Monocarboxylic acid amide -> NH3 + Carboxylic acid in the cytosol. Monocarboxylic acid amide amidohydrolase (EC 3.5.1.4), encoded by AP019716_1_1492 or AP019716_1_344. KEGG R03909; MetaNetX MNXR108518.

Subsystem: acrylonitrile degradation I